One subsystem of GCF_964063395.1_Pediococcus_parvulus_F2-sp2-RGJ_protein_gapfilled_noO2_appliedMedium (Shinzen31/models_gapfilled), a genome-scale metabolic model of an organism or community that the file does not name: 8 reactions and 5 genes.
The model file names no subsystems; reactions are grouped by the subsystem or pathway that their identifiers have in BiGG, VMH, KEGG or MetaCyc, so a group may be only a fragment of its pathway.

reaction | equation | compartment | EC | gene rule | PMID
Dodecanoyl-[acyl-carrier-protein] hydrolase | Dodecanoyl-ACP + H2O -> ddca + H+ + ACP | cytosol | 3.1.2.14, 3.1.2.21 | WP_057784479.1 | -
Malonyl-CoA:[acyl-carrier-protein] S-malonyltransferase | H+ + Malonyl-CoA + ACP <-> CoA + Malonyl-acyl-carrierprotein- | cytosol | 2.3.1.39, 2.3.1.85, 2.3.1.86 | WP_057783534.1 | -
FabH | Acetyl-CoA + Malonyl-acyl-carrierprotein- -> CoA + CO2 + Acetoacetyl-ACP | cytosol | 2.3.1.180 | WP_367365017.1 | -
acetyl-CoA:[acyl-carrier-protein] S-acetyltransferase | Acetyl-CoA + ACP <-> Acetyl-ACP + CoA | cytosol | 2.3.1.179, 2.3.1.180, 2.3.1.38 | WP_057783534.1 | -
fatty-acyl-ACP hydrolase | H2O + Decanoyl-ACP -> H+ + Decanoate + ACP | cytosol | 3.1.2.-, 3.1.2.14 | WP_057784479.1 | -
Oleoyl-[acyl-carrier-protein] hydrolase | hexadecanoyl-acp + H2O -> Palmitate + ACP | cytosol | 2.3.1.85, 3.1.2.14 | WP_057784479.1 | -
Acetyl-CoA:carbon-dioxide ligase (ADP-forming) | ATP + Acetyl-CoA + H2CO3 -> ADP + Phosphate + H+ + Malonyl-CoA | cytosol | 6.4.1.2 | WP_367365015.1 or WP_367365014.1 | -
fatty-acyl-ACP hydrolase | Octanoyl-ACP + H2O -> octanoate + H+ + ACP | cytosol | 3.1.2.-, 3.1.2.14 | WP_057784479.1 | -

Subsystem: Fatty acid biosynthesis